One subsystem of AGORA2 Streptococcus pneumoniae GA41538, a genome-scale metabolic model of Streptococcus pneumoniae GA41538, version 2.01: 3 reactions.

1. beta-glucuronidase, hyaluronan degradation, EC 3.2.1.31
   H2O + hyaluronan -> D-glucuronate + hyaluronan degradation product 1  (extracellular space)

2. beta-N-acetylhexosaminidase, hyaluronan degradation, EC 3.2.1.52
   H2O + hyaluronan degradation product 1 -> N-acetyl-D-glucosamine + hyaluronan biosynthesis, precursor 1  (extracellular space)

3. beta-glucuronidase, hyaluronan degradation, EC 3.2.1.31
   2 H2O + hyaluronan biosynthesis, precursor 1 -> N-acetyl-D-glucosamine + D-glucuronate  (extracellular space)

Subsystem: Hyaluronan metabolism